Cardiolipin Biosynthesis CL(18:1(9Z)/20:4(5Z,8Z,11Z,14Z)/22:5(7Z,10Z,13Z,16Z,19Z)/18:1(9Z)) (SMP0094624, PW095645)

Organism: Rattus norvegicus
Category: Metabolic

Description
Cardiolipin (CL) is an important component of the inner mitochondrial membrane where it constitutes about 20% of the total lipid composition. It is essential for the optimal function of numerous enzymes that are involved in mitochondrial energy metabolism (Wikipedia). Cardiolipin biosynthesis occurs mainly in the mitochondria, but there also exists an alternative synthesis route for CDP-diacylglycerol that takes place in the endoplasmic reticulum. This second route may supplement this pathway. All membrane-localized enzymes are coloured dark green in the image. First, dihydroxyacetone phosphate (or glycerone phosphate) from glycolysis is used by the cytosolic enzyme glycerol-3-phosphate dehydrogenase [NAD(+)] to synthesize sn-glycerol 3-phosphate. Second, the mitochondrial outer membrane enzyme glycerol-3-phosphate acyltransferase esterifies an acyl-group to the sn-1 position of sn-glycerol 3-phosphate to form 1-acyl-sn-glycerol 3-phosphate (lysophosphatidic acid or LPA). Third, the enzyme 1-acyl-sn-glycerol-3-phosphate acyltransferase converts LPA into phosphatidic acid (PA or 1,2-diacyl-sn-glycerol 3-phosphate) by esterifying an acyl-group to the sn-2 position of the glycerol backbone. PA is then transferred to the inner mitochondrial membrane to continue cardiolipin synthesis. Fourth, magnesium-dependent phosphatidate cytidylyltransferase catalyzes the conversion of PA into CDP-diacylglycerol. Fifth, CDP-diacylglycerol--glycerol-3-phosphate 3-phosphatidyltransferase synthesizes phosphatidylglycerophosphate (PGP). Sixth, phosphatidylglycerophosphatase and protein-tyrosine phosphatase dephosphorylates PGP to form phosphatidylglycerol (PG). Last, cardiolipin synthase catalyzes the synthesis of cardiolipin by transferring a phosphatidyl group from a second CDP-diacylglycerol to PG. It requires a divalent metal cation cofactor.

Reactions
1. NADH + Dihydroxyacetone phosphate + Hydrogen Ion => NAD + Glycerol 3-phosphate; enzyme: Glycerol-3-phosphate dehydrogenase [NAD(+)], cytoplasmic (Gpd1l)
2. Oleoyl-CoA + Glycerol 3-phosphate => Coenzyme A + LPA(18:1(9Z)/0:0); enzyme: Glycerol-3-phosphate acyltransferase 2, mitochondrial (Gpat2)
3. LPA(18:1(9Z)/0:0) + Arachidonyl-CoA => Coenzyme A + PA(18:1(9Z)/20:4(5Z,8Z,11Z,14Z)); enzyme: 1-acylglycerol-3-phosphate O-acyltransferase 1
4. Transport: PA(18:1(9Z)/20:4(5Z,8Z,11Z,14Z)) [Mitochondrial Outer Membrane] => PA(18:1(9Z)/20:4(5Z,8Z,11Z,14Z)) [Mitochondrial Inner Membrane]
5. PA(18:1(9Z)/20:4(5Z,8Z,11Z,14Z)) + Cytidine triphosphate => CDP-DG(18:1(9Z)/20:4(5Z,8Z,11Z,14Z)) + Pyrophosphate; enzyme: Phosphatidate cytidylyltransferase (Cds2); EC 2.7.7.41
6. CDP-DG(18:1(9Z)/20:4(5Z,8Z,11Z,14Z)) + Glycerol 3-phosphate => Cytidine monophosphate + PGP(18:1(9Z)/20:4(5Z,8Z,11Z,14Z)); enzyme: CDP-diacylglycerol--glycerol-3-phosphate 3-phosphatidyltransferase (Pgs1); EC 2.7.8.5
7. Water + PGP(18:1(9Z)/20:4(5Z,8Z,11Z,14Z)) => Phosphate + PG(18:1(9Z)/20:4(5Z,8Z,11Z,14Z)); enzyme: Phosphatidylglycerophosphatase and protein-tyrosine phosphatase 1 (Ptpmt1)
8. CDP-DG(22:5(7Z,10Z,13Z,16Z,19Z)/18:1(9Z)) + PG(18:1(9Z)/20:4(5Z,8Z,11Z,14Z)) => CL(18:1(9Z)/20:4(5Z,8Z,11Z,14Z)/22:5(7Z,10Z,13Z,16Z,19Z)/18:1(9Z)) + Cytidine monophosphate; enzyme: Cardiolipin synthase (CMP-forming) (Crls1)

Linked pathways
Glycolysis via Dihydroxyacetone phosphate

Proteins
Phosphatidate cytidylyltransferase (Cds2, G3V8W2); Phosphatidylglycerophosphatase and protein-tyrosine phosphatase 1 (Ptpmt1, G3V7B6); CDP-diacylglycerol--glycerol-3-phosphate 3-phosphatidyltransferase (Pgs1, D4A5W8); Cardiolipin synthase (CMP-forming) (Crls1, Q5U2V5); Glycerol-3-phosphate dehydrogenase [NAD(+)] (Gpd1l, D3ZAP9); Glycerol-3-phosphate acyltransferase 2, mitochondrial (Gpat2, D3ZI76); 1-acylglycerol-3-phosphate O-acyltransferase 1

Metabolites
Arachidonyl-CoA; CDP-DG(18:1(9Z)/20:4(5Z,8Z,11Z,14Z)); CDP-DG(22:5(7Z,10Z,13Z,16Z,19Z)/18:1(9Z)); CL(18:1(9Z)/20:4(5Z,8Z,11Z,14Z)/22:5(7Z,10Z,13Z,16Z,19Z)/18:1(9Z)); Coenzyme A; Cytidine monophosphate; Cytidine triphosphate; Dihydroxyacetone phosphate; Glycerol 3-phosphate; Hydrogen Ion; LPA(18:1(9Z)/0:0); NAD; NADH; Oleoyl-CoA; PA(18:1(9Z)/20:4(5Z,8Z,11Z,14Z)); PG(18:1(9Z)/20:4(5Z,8Z,11Z,14Z)); PGP(18:1(9Z)/20:4(5Z,8Z,11Z,14Z)); Phosphate; Pyrophosphate; Water